Pathway: Oxidative phosphorylation - Brevibacillus sp. HD3.3A
KEGG pathway breh00190
Organism: Brevibacillus sp. HD3.3A (Prokaryotes > Bacteria > Bacilli > Brevibacillus)
Derived from the reference map by orthology, which does not show that the pathway is active here.
Only part of this genome's gene assignments is listed here.
Class: Metabolism > Energy metabolism

## Reactions
* Succinate + Quinone => Fumarate + Hydroquinone. Quinone + Succinate <=> Hydroquinone + Fumarate (R02164, EC 1.3.5.1). Catalysed by succinate dehydrogenase flavoprotein subunit: sdhA (HP435_08555); succinate dehydrogenase iron-sulfur subunit: sdhB (HP435_08560).
* Ubiquinone + NADH + H+ => Ubiquinol + NAD+. Ubiquinone + NADH + H+ + 4 H+ <=> Ubiquinol + NAD+ + 4 H+ (R11945, EC 7.1.1.2). Catalysed by NADH-quinone oxidoreductase subunit D: HP435_26430; NADH-quinone oxidoreductase subunit H: nuoH (HP435_26425); NADH-quinone oxidoreductase subunit I: nuoI (HP435_26420); NADH-quinone oxidoreductase subunit K: nuoK (HP435_26410); NADH-quinone oxidoreductase subunit L: nuoL (HP435_26405); NADH-quinone oxidoreductase subunit N: nuoN (HP435_26395).

## Other genes on the map
* atpB (HP435_26490): F-type H+-transporting ATPase subunit a [K02108]
* atpF (HP435_26480): F-type H+-transporting ATPase subunit b [K02109]
* atpE (HP435_26485): F-type H+-transporting ATPase subunit c [K02110]
* atpA (HP435_26470): F-type H+/Na+-transporting ATPase subunit alpha [K02111; EC 7.1.2.2, 7.2.2.1]
* atpD (HP435_26460): F-type H+/Na+-transporting ATPase subunit beta [K02112; EC 7.1.2.2, 7.2.2.1]
* HP435_26465: F0F1 ATP synthase subunit gamma [K02115]
* cyoE (HP435_24390): heme o synthase [K02257; EC 2.5.1.141]
* cyoE (HP435_25355): heme o synthase [K02257; EC 2.5.1.141]
* HP435_24385: heme A synthase [K02259; EC 1.17.99.9]
* HP435_02575: cytochrome c oxidase subunit II [K02275; EC 7.1.1.9]
* HP435_23205: cupredoxin domain-containing protein [K02275; EC 7.1.1.9]
* cyoA (HP435_25375): cytochrome o ubiquinol oxidase subunit II [K02297; EC 7.1.1.3]
* cyoC (HP435_06155): cytochrome o ubiquinol oxidase subunit III [K02299]
* cyoC (HP435_25365): cytochrome o ubiquinol oxidase subunit III [K02299]
* cyoD (HP435_06160): cytochrome o ubiquinol oxidase subunit IV [K02300]
* cyoD (HP435_25360): cytochrome o ubiquinol oxidase subunit IV [K02300]
* qoxA (HP435_06145): cytochrome aa3-600 menaquinol oxidase subunit II [K02826; EC 7.1.1.5]
* HP435_12905: c-type cytochrome [K03888; EC 7.1.1.8]

## Modules complete in this genome
* Cytochrome bc1 complex respiratory unit (M00151)
* Cytochrome c oxidase, prokaryotes (M00155)
* F-type ATPase, prokaryotes and chloroplasts (M00157)
